One subsystem of reduced_model_CF_WT_P2_Bio143 (LewisLabUCSD/iCHO3K), a genome-scale metabolic model of an organism or community that the file does not name: 42 reactions and 59 genes.

- (galnac)1 (glcnac)1 (man)1 (ser/thr)1-Phosphate [endoplasmic reticulum] => (galnac)1 (glcnac)1 (man)1 (ser/thr)1-Phosphate [Golgi apparatus]. pcorem3 transport, encoded by Sar1b or (Sar1a and Sec13 and Sec31a) or (Sec31b and Sec23a) or (Sec23b and Sec24c) or Sec24a or Sec24b or Sec24d.
- (galnac)1 (glcnac)1 (man)1 (ser/thr)1-Phosphate + cdp-ribitol => rbtlpgalnmser + CDP in the Golgi apparatus. protein-O-mannose CDP-ribitoltransferase, encoded by Fktn.
- cdp-ribitol + rbtlpgalnmser => CDP + rbtlprbtlpgalnmser in the Golgi apparatus. protein-O-mannose CDP-ribitoltransferase, encoded by LOC113837384.
- udp-d-xylose + rbtlprbtlpgalnmser => udp c9h11n2o12p2 + xylrbtlprbtlpgalnmser in the Golgi apparatus. UDP-D-Xylose:Ribitol-5-Phosphate Beta1,4-Xylosyltransferase, encoded by Rxylt1.
- udp-n-acetyl-d-glucosamine + xylrbtlprbtlpgalnmser => udp c9h11n2o12p2 + nxylrbtlprbtlpgalnmser in the Golgi apparatus. UDP-GlcNAc:BetaGal Beta-1,3-N-Acetylglucosaminyltransferase, encoded by B3gnt2 or B3gnt4 or B3gnt3.
- nxylrbtlprbtlpgalnmser + udp-d-xylose => udp c9h11n2o12p2 + alpha dystroglycan in the Golgi apparatus. LARGE Xylosyl- And Glucuronyltransferase, encoded by Large1 or Large2.
- d-galactosyl-n-acylsphingosine + 3'-phosphoadenosine 5'-phosphosulfate; (2r,3s,4r,5r)-5-(6-amino-9h-purin-9-yl)-4-hydroxy-2-({[(sulfonatooxy)phosphinato]oxy}methyl)oxolan-3-yl phosphate => H+ + sulfatide galactocerebroside + adenosine 3',5'-bismonophosphate in the lysosome. Galactosylceramide Sulfotransferase, encoded by Gal3st1.
- h2o + d-galactosyl-n-acylsphingosine => d-glucose + n-acylsphingosine in the lysosome. Galactosylceramidase, encoded by Galc.
- cmp-n-acetylneuraminate + gibberellin a1(1-) => H+ + cmp c9h12n3o8p + gm1b in the cytosol. Beta-Galactoside Alpha-2, 3-Sialyltransferase, encoded by LOC113830741 or St3gal4 or St3gal2.
- cmp-n-acetylneuraminate + gm1b => H+ + cmp c9h12n3o8p + n-acetylneuraminosyl-d-galactosyl-n-acetyl-d-galactosaminyl-(n-acetylneuraminosyl)-d-galactosyl-d-glucosylceramide dianion in the cytosol. HMR 0823, encoded by St6galnac5 or St6galnac4 or St6galnac6 or St6galnac3.
- h2o + gibberellin a1(1-) => d-galactose + gibberellin a2 in the cytosol. Beta-Galactosidase, encoded by Lct or Glb1l or Glb1.
- h2o + gibberellin a2 => n-acetyl-d-galactosamine + galactosyl glucosyl ceramide in the cytosol. Beta-N-Acetylhexosaminidase, encoded by (LOC100756663 or LOC100756951 or LOC100766960) and Hexd and Hexa.
- cmp-n-acetylneuraminate + galactosyl glucosyl ceramide => H+ + cmp c9h12n3o8p + alpha-n-acetylneuraminosyl-(2->3)-beta-d-galactosyl-(1->4)-beta-d-glucosylceramide(1-); gm3 in the cytosol. Lactosylceramide Alpha-2, 3-Sialyltransferase, encoded by St3gal5.
- h2o + alpha-n-acetylneuraminosyl-(2->3)-beta-d-galactosyl-(1->4)-beta-d-glucosylceramide(1-); gm3 => n-acetylneuraminate + galactosyl glucosyl ceramide in the cytosol. Exo-Alpha-Sialidase, encoded by Neu2 or Neu3 or Neu4 or Neu1.
- n-acetylneuraminate + d-galactosyl-n-acylsphingosine <=> h2o + gm4-pool in the cytosol. GapFill-R04018, encoded by Neu3 or Neu2 or Neu1 or Neu4.
- udp-n-acetyl-d-glucosamine + galactosyl glucosyl ceramide => H+ + udp c9h11n2o12p2 + lactotriaosylceramide in the cytosol. Lactosylceramide 1, 3-N-Acetyl-Beta-D-Glucosaminyltransferase, encoded by B3gnt5.
- udpgalactose + lactotriaosylceramide => H+ + udp c9h11n2o12p2 + paragloboside in the cytosol. HMR 0875, encoded by B4galt1 or B4galt2 or B4galt4 or B4galt3.
- udp-n-acetyl-d-glucosamine + paragloboside => H+ + udp c9h11n2o12p2 + nlc5cer in the cytosol. N-Acetyllactosaminide Beta-1, 3-N-Acetylglucosaminyltransferase, encoded by B3gnt2 or B4gat1 or B3gnt4 or B3gnt3.
- udpgalactose + nlc5cer => H+ + udp c9h11n2o12p2 + nLc6Cer in the cytosol. HMR 0890, encoded by B4galt1 or B4galt2 or B4galt4 or B4galt3.
- gdp-l-fucose + nLc6Cer => H+ + gdp c10h12n5o11p2 + vi2fuc-nlc6 in the cytosol. HMR_0898, encoded by Fut1 or LOC113836307.
- udpgalactose + vi2fuc-nlc6 => H+ + udp c9h11n2o12p2 + (gal)4 (glc)1 (glcnac)2 (lfuc)1 (cer)1 (14) in the cytosol. Fucosylgalactoside 3-Alpha-Galactosyltransferase, encoded by Abo or Abo.
- cmp-n-acetylneuraminate + alpha-n-acetylneuraminosyl-(2->3)-beta-d-galactosyl-(1->4)-beta-d-glucosylceramide(1-); gm3 => H+ + cmp c9h12n3o8p + gd3 in the cytosol. Alpha-N-Acetylneuraminate Alpha-2, 8-Sialyltransferase, encoded by St8sia1.
- cmp-n-acetylneuraminate + gd3 => H+ + cmp c9h12n3o8p + gt3 in the cytosol. Alpha-N-Acetylneuraminate Alpha-2, 8-Sialyltransferase, encoded by St8sia5 or St8sia1.
- cmp-n-acetylneuraminate + gibberellin a2 => H+ + cmp c9h12n3o8p + n-acetyl-beta-d-galactosaminyl-(1->4)-[alpha-n-acetylneuraminosyl-(2->3)]-beta-d-galactosyl-beta-d-glucosyl-(1<->1)-ceramide anion in the cytosol. Lactosylceramide Alpha-2, 3-Sialyltransferase, encoded by LOC113836690 or St3gal5.
- h2o + n-acetyl-beta-d-galactosaminyl-(1->4)-[alpha-n-acetylneuraminosyl-(2->3)]-beta-d-galactosyl-beta-d-glucosyl-(1<->1)-ceramide anion => n-acetyl-d-galactosamine + alpha-n-acetylneuraminosyl-(2->3)-beta-d-galactosyl-(1->4)-beta-d-glucosylceramide(1-); gm3 in the cytosol. Beta-N-Acetylhexosaminidase, encoded by LOC100756663 or LOC100756951 or LOC100766960 or Hexd or Hexa.
- cmp-n-acetylneuraminate + gibberellin a1(1-) => H+ + cmp c9h12n3o8p + ganglioside gm1 in the cytosol. Lactosylceramide Alpha-2, 3-Sialyltransferase, encoded by St3gal5.
- h2o + ganglioside gm1 => d-galactose + n-acetyl-beta-d-galactosaminyl-(1->4)-[alpha-n-acetylneuraminosyl-(2->3)]-beta-d-galactosyl-beta-d-glucosyl-(1<->1)-ceramide anion in the cytosol. Beta-Galactosidase, encoded by Lct or Glb1l or Glb1.
- cmp-n-acetylneuraminate + ganglioside gm1 => H+ + cmp c9h12n3o8p + n-acetylneuraminosyl-d-galactosyl-n-acetyl-d-galactosaminyl-(n-acetylneuraminosyl)-d-galactosyl-d-glucosylceramide dianion in the cytosol. Beta-Galactoside Alpha-2, 3-Sialyltransferase, encoded by LOC113830741 or St3gal4 or St3gal2.
- cmp-n-acetylneuraminate + gd1b => H+ + cmp c9h12n3o8p + gt1b in the cytosol. Beta-Galactoside Alpha-2, 3-Sialyltransferase, encoded by LOC113830741 or St3gal4 or St3gal2.
- cmp-n-acetylneuraminate + gt1a => H+ + cmp c9h12n3o8p + gq1b in the cytosol. Alpha-N-Acetylneuraminate Alpha-2, 8-Sialyltransferase, encoded by St8sia1.
- h2o + gq1b => n-acetylneuraminate + gt1b in the cytosol. Exo-Alpha-Sialidase, encoded by Neu2 or Neu3 or Neu1.
- n-acylsphingosine + udpgalactose => H+ + udp c9h11n2o12p2 + d-galactosyl-n-acylsphingosine in the cytosol. RE2677, no gene assigned.
- udpgalactose + n-acylsphingosine => H+ + udp c9h11n2o12p2 + d-galactosyl-n-acylsphingosine in the Golgi apparatus. RE2677, encoded by LOC100757466.
- h2o + trihexosyl ceramide => d-galactose + galactosyl glucosyl ceramide in the cytosol. Alpha-Galactosidase, encoded by Gla.
- trihexosyl ceramide + udp-n-acetyl-d-galactosamine => H+ + udp c9h11n2o12p2 + globoside in the cytosol. Globotriaosylceramide 3-Beta-N-Acetylgalactosaminyltransferase, encoded by B3galnt1.
- h2o + globoside => n-acetyl-d-galactosamine + trihexosyl ceramide in the cytosol. Beta-N-Acetylhexosaminidase, encoded by LOC100756663 or LOC100756951 or LOC100766960 or Hexd or Hexa.
- globoside + udp-n-acetyl-d-galactosamine => H+ + udp c9h11n2o12p2 + n-acetyl-d-galactosaminyl-n-acetyl-d-galactosaminyl-1,3-d-galactosyl-1,4-d-galactosyl-1,4-d-glucosylceramide in the cytosol. Globoside Alpha-N-Acetylgalactosaminyltransferase, encoded by Gbgt1.
- h2o + n-acetyl-d-galactosaminyl-n-acetyl-d-galactosaminyl-1,3-d-galactosyl-1,4-d-galactosyl-1,4-d-glucosylceramide => n-acetyl-d-galactosamine + globoside in the cytosol. Alpha-N-Acetylgalactosaminidase, encoded by Naga.
- udp-n-acetyl-d-galactosamine + trihexosyl ceramide => H+ + udp c9h11n2o12p2 + globoside in the lysosome. Globotriaosylceramide 3-Beta-N-Acetylgalactosaminyltransferase, encoded by B3galnt1.
- h2o + globoside => n-acetyl-d-galactosamine + trihexosyl ceramide in the lysosome. Beta-N-Acetylhexosaminidase, encoded by LOC100756663 or LOC100756951 or LOC100766960 or Hexd or Hexa.
- gm2a + n-acetyl-beta-d-galactosaminyl-(1->4)-[alpha-n-acetylneuraminosyl-(2->3)]-beta-d-galactosyl-beta-d-glucosyl-(1<->1)-ceramide anion => gm2a:gm2-ganglioside in the lysosome. HMR 0835, encoded by Gm2a.
- h2o + gm2a:gm2-ganglioside => gm2a + n-acetyl-d-galactosamine + alpha-n-acetylneuraminosyl-(2->3)-beta-d-galactosyl-(1->4)-beta-d-glucosylceramide(1-); gm3 in the lysosome. Beta-N-Acetylhexosaminidase, encoded by LOC100756663 or LOC100756951 or LOC100766960 or Hexd or Hexa.

Subsystem: GLYCOSPHINGOLIPID METABOLISM